One subsystem of AGORA2 Pseudomonas stutzeri ATCC 14405 CCUG 16156, a genome-scale metabolic model of Pseudomonas stutzeri ATCC 14405 CCUG 16156, version 2.01: 18 reactions and 10 genes.
Reactions are grouped by the subsystem they have in other AGORA2 strains.

- Glyceraldehyde 3-phosphate + H+ + Pyruvate → CO2 + 1-deoxy-D-xylulose 5-phosphate in the cytoplasm. 1-deoxy-D-xylulose 5-phosphate synthase (EC 4.1.3.37), encoded by 32042.3.2118.peg.
- 1-deoxy-D-xylulose 5-phosphate + H+ + NADPH ⇌ 2-C-methyl-D-erythritol 4-phosphate + NADP+ in the cytoplasm. 1-deoxy-D-xylulose reductoisomerase, reversible (EC 1.1.1.267), encoded by PSTZOBELL_RS20190.
- 2-C-methyl-D-erythritol 4-phosphate + CTP + H+ → 4-(cytidine 5-diphospho)-2-C-methyl-D-erythritol + Diphosphate in the cytoplasm. 2-C-methyl-D-erythritol 4-phosphate cytidylyltransferase (EC 2.7.7.60), encoded by PSTZOBELL_RS20270.
- 4-(cytidine 5-diphospho)-2-C-methyl-D-erythritol + ATP → 2-phospho-4-(cytidine 5-diphospho)-2-C-methyl-D-erythritol + ADP + H+ in the cytoplasm. 4-(cytidine 5-diphospho)-2-C-methyl-D-erythritol kinase (EC 2.7.1.148), encoded by PSTZOBELL_RS16730.
- 2-phospho-4-(cytidine 5-diphospho)-2-C-methyl-D-erythritol → 2-C-methyl-D-erythritol 2,4-cyclodiphosphate + CMP in the cytoplasm. 2-C-methyl-D-erythritol 2,4-cyclodiphosphate synthase (EC 4.6.1.12), encoded by PSTZOBELL_RS20310.
- 2-C-methyl-D-erythritol 2,4-cyclodiphosphate + NADH → 1-hydroxy-2-methyl-2-(E)-butenyl 4-diphosphate + H2O + NAD+ in the cytoplasm. 2C-methyl-D-erythritol 2,4 cyclodiphosphate dehydratase (EC 1.17.7.1), encoded by PSTZOBELL_RS16235.
- 1-hydroxy-2-methyl-2-(E)-butenyl 4-diphosphate + H+ + NADH → Dimethylallyl diphosphate + H2O + NAD+ in the cytoplasm. 1-hydroxy-2-methyl-2-(E)-butenyl 4-diphosphate reductase (dmpp) (EC 1.17.1.2), encoded by PSTZOBELL_RS05435.
- 1-hydroxy-2-methyl-2-(E)-butenyl 4-diphosphate + H+ + NADPH ⇌ Dimethylallyl diphosphate + H2O + NADP+ in the cytoplasm. 4-hydroxy-3-methylbut-2-enyl diphosphate reductase (NADP), reversible (EC 1.17.1.2), encoded by PSTZOBELL_RS05435.
- 1-hydroxy-2-methyl-2-(E)-butenyl 4-diphosphate + H+ + NADH → H2O + Isopentenyl diphosphate + NAD+ in the cytoplasm. 1-hydroxy-2-methyl-2-(E)-butenyl 4-diphosphate reductase (ipdp) (EC 1.17.1.2), encoded by PSTZOBELL_RS05435.
- 2-trans,6-trans,10-trans-geranylgeranyl diphosphate(3-) + Isopentenyl diphosphate → all-trans-Pentaprenyl diphosphate + Diphosphate in the cytoplasm. geranylgeranyltranstransferase (EC 2.5.1.81), encoded by PSTZOBELL_RS08770.
- Isopentenyl diphosphate + all-trans-Pentaprenyl diphosphate → all-trans-Hexaprenyl diphosphate + Diphosphate in the cytoplasm. trans-pentaprenyltranstransferase (EC 2.5.1.90), encoded by PSTZOBELL_RS08770.
- all-trans-Hexaprenyl diphosphate + Isopentenyl diphosphate → all-trans-Heptaprenyl diphosphate + Diphosphate in the cytoplasm. trans-hexaprenyltranstransferase (EC 2.5.1.30), encoded by PSTZOBELL_RS08770.
- all-trans-Heptaprenyl diphosphate + Isopentenyl diphosphate → all-trans-Octaprenyl diphosphate + Diphosphate in the cytoplasm. all-trans-Heptaprenyltransferase (EC 2.5.1.90), encoded by PSTZOBELL_RS08770.
- 1-hydroxy-2-methyl-2-(E)-butenyl 4-diphosphate + H+ + NADPH → H2O + Isopentenyl diphosphate + NADP+ in the cytoplasm. isopentenyl-diphosphateNAD(P)+ oxidoreductase (EC 1.17.1.2), encoded by PSTZOBELL_RS05435.
- 2 2-trans,6-trans,10-trans-geranylgeranyl diphosphate(3-) ⇌ Prephytoene diphosphate + Diphosphate in the cytoplasm. geranylgeranyltransferase (EC 2.5.1.32), encoded by PSTZOBELL_RS08745.
- Prephytoene diphosphate ⇌ Phytoene + Diphosphate in the cytoplasm. geranylgeranyltransferase (EC 2.5.1.32), encoded by PSTZOBELL_RS08745.
- Prephytoene diphosphate ⇌ 15-cis-Phytoene + Diphosphate in the cytoplasm. geranylgeranyltransferase (EC 2.5.1.32), encoded by PSTZOBELL_RS08745.
- 4-hydroxybenzoate + all-trans-Nonaprenyl diphosphate; solanesyl diphosphate ⇌ Nonaprenyl-4-hydroxybenzoate + Diphosphate in the cytoplasm. solanesyl-diphosphate:4-hydroxybenzoate nonaprenyltransferase, encoded by PSTZOBELL_RS11535.

Subsystem: Terpenoid backbone biosynthesis